# Nucleotide excision repair - Mesorhizobium sp. 8
KEGG pathway mesr03420
Organism: Mesorhizobium sp. 8 (Prokaryotes > Bacteria > Alphaproteobacteria > Mesorhizobium)
Derived from the reference map by orthology, which does not show that the pathway is active here.
Only part of this genome's gene assignments is listed here.
Class: Genetic Information Processing > Replication and repair

Genes
- ligA (FGU64_06220): DNA ligase (NAD+) [K01972; EC 6.5.1.2]
- polA (FGU64_11125): DNA polymerase I [K02335; EC 2.7.7.7]
- uvrA (FGU64_03485): excinuclease ABC subunit A [K03701]
- uvrB (FGU64_07170): excinuclease ABC subunit B [K03702]
- uvrC (FGU64_02505): excinuclease ABC subunit C [K03703]
- mfd (FGU64_00475): transcription-repair coupling factor (superfamily II helicase) [K03723; EC 5.6.2.4]
